One subsystem of KBase model GCF_000284415.1, a genome-scale metabolic model of Pararhodospirillum photometricum DSM 122: 3 reactions and 3 genes.
The model file names no subsystems; reactions are grouped by the subsystem or pathway that their identifiers have in BiGG, VMH, KEGG or MetaCyc, so a group may be only a fragment of its pathway.

1. AMP,sulfite:thioredoxin-disulfide oxidoreductase(adenosine-5'-phosphosulfate-forming), EC 1.8.4.10
   APS + trdrd → AMP + H+ + Sulfite + trdox  (cytosol)
   Genes: RSPPHO_RS11230 and RSPPHO_RS03790
   KEGG R07176

2. hydrogen-sulfide:NADP+ oxidoreductase, EC 1.8.1.2, 1.8.2.2
   3 H2O + 3 NADP + H2S ⇌ 3 NADPH + 3 H+ + Sulfite  (cytosol)
   Genes: RSPPHO_RS03780
   KEGG R00858

3. adenosine 3',5'-bisphosphate,sulfite:oxidized-thioredoxin oxidoreductase (3'-phosphoadenosine-5'-phosphosulfate -forming), EC 1.8.4.8
   3-phosphoadenylylsulfate + trdrd → Adenosine 3-5-bisphosphate + H+ + Sulfite + trdox  (cytosol)
   Genes: RSPPHO_RS11230 and RSPPHO_RS03790
   KEGG R02021

Subsystem: Sulfur metabolism